Nucleotide salvage pathway in Pseudomonas stutzeri KOS6
Subsystem of AGORA2 Pseudomonas stutzeri KOS6, a genome-scale metabolic model of Pseudomonas stutzeri KOS6, version 2.01. It holds 4 reactions and 4 genes.
Reactions are grouped by the subsystem they have in other AGORA2 strains.

reaction | equation | compartment | EC | gene rule | PMID
ADPT: Adenine Phosphoribosyltransferase | Adenine + 5-Phospho-alpha-D-ribose 1-diphosphate → AMP + Diphosphate | cytoplasm | 2.4.2.7, 2.4.2.8 | B597_RS39655 | -
GUAPRT: Guanine Phosphoribosyltransferase | Guanine + 5-Phospho-alpha-D-ribose 1-diphosphate → GMP + Diphosphate | cytoplasm | 2.4.2.22, 2.4.2.7, 2.4.2.8 | B597_RS28280 | -
HXPRT: Hypoxanthine Phosphoribosyltransferase (Hypoxanthine) | Hypoxanthine + 5-Phospho-alpha-D-ribose 1-diphosphate → IMP + Diphosphate | cytoplasm | 2.4.2.8 | B597_RS28280 | -
UPPRT: uracil phosphoribosyltransferase | 5-Phospho-alpha-D-ribose 1-diphosphate + uracil → Diphosphate + UMP | cytoplasm | 2.4.2.9 | (B597_RS31485 or B597_RS28285) and B597_RS31485 | -